Cardiolipin Biosynthesis CL(12:0/13:0/i-17:0/i-22:0) (SMP0264250)

Organism: Mus musculus
Category: Metabolite Pathway / Metabolic

Description
Cardiolipin (CL) is an important component of the inner mitochondrial membrane where it constitutes about 20% of the total lipid composition. It is essential for the optimal function of numerous enzymes that are involved in mitochondrial energy metabolism (Wikipedia). Cardiolipin biosynthesis occurs mainly in the mitochondria, but there also exists an alternative synthesis route for CDP-diacylglycerol that takes place in the endoplasmic reticulum. This second route may supplement this pathway. All membrane-localized enzymes are coloured dark green in the image. First, dihydroxyacetone phosphate (or glycerone phosphate) from glycolysis is used by the cytosolic enzyme glycerol-3-phosphate dehydrogenase [NAD(+)] to synthesize sn-glycerol 3-phosphate. Second, the mitochondrial outer membrane enzyme glycerol-3-phosphate acyltransferase esterifies an acyl-group to the sn-1 position of sn-glycerol 3-phosphate to form 1-acyl-sn-glycerol 3-phosphate (lysophosphatidic acid or LPA). Third, the enzyme 1-acyl-sn-glycerol-3-phosphate acyltransferase converts LPA into phosphatidic acid (PA or 1,2-diacyl-sn-glycerol 3-phosphate) by esterifying an acyl-group to the sn-2 position of the glycerol backbone. PA is then transferred to the inner mitochondrial membrane to continue cardiolipin synthesis. Fourth, magnesium-dependent phosphatidate cytidylyltransferase catalyzes the conversion of PA into CDP-diacylglycerol. Fifth, CDP-diacylglycerol--glycerol-3-phosphate 3-phosphatidyltransferase synthesizes phosphatidylglycerophosphate (PGP). Sixth, phosphatidylglycerophosphatase and protein-tyrosine phosphatase dephosphorylates PGP to form phosphatidylglycerol (PG). Last, cardiolipin synthase catalyzes the synthesis of cardiolipin by transferring a phosphatidyl group from a second CDP-diacylglycerol to PG. It requires a divalent metal cation cofactor.

Reactions among these elements
1. Dihydroxyacetone phosphate + NADH => Glycerol 3-phosphate + NAD; enzyme: Glycerol-3-phosphate dehydrogenase [NAD(+)], cytoplasmic (Gpd1)
2. Lauroyl-CoA + Glycerol 3-phosphate => Coenzyme A + LysoPA(12:0/0:0); enzyme: Glycerol-3-phosphate acyltransferase (Gpam), glycerol-3-phosphate acyltransferase

Proteins
Glycerol-3-phosphate dehydrogenase [NAD(+)], cytoplasmic (Gpd1, P13707); Glycerol-3-phosphate dehydrogenase [NAD(+)], cytoplasmic (Gpd1, Q5DTS5); 1-Acyl-sn-glycerol-3-phosphate acyltransferase epsilon (Agpat5, Q9D1E8); 1-acyl-sn-glycerol-3-phosphate acyltransferase epsilon (Agpat5, Q8CGN6); Phosphatidate cytidylyltransferase 2 (Cds2, Q99L43); Phosphatidate cytidylyltransferase 2 (Cds2, Q6NSU1); CDP-diacylglycerol--glycerol-3-phosphate 3-phosphatidyltransferase, mitochondrial (Pgs1, Q8BHF7); CDP-diacylglycerol--glycerol-3-phosphate 3-phosphatidyltransferase, mitochondrial (Pgs1, Q8R4R7); Phosphatidylglycerophosphatase and protein-tyrosine phosphatase 1 (Ptpmt1, Q66GT5); Phosphatidylglycerophosphatase and protein-tyrosine phosphatase 1 (Ptpmt1, Q9D622); Glycerol-3-phosphate acyltransferase; Cardiolipin synthase

Genes in the diagram
Gpam, Crls1

Metabolites
CDP-DG(i-17:0/i-22:0); Coenzyme A; Cytidine monophosphate; Cytidine triphosphate; Dihydroxyacetone phosphate; Glycerol 3-phosphate; Hydrogen Ion; Lauroyl-CoA; LysoPA(12:0/0:0); NAD; NADH; PG(16:0/16:0); Phosphate; Pyrophosphate; Tridecanoyl-CoA; Water

References
PMID 3027100, PMID 3755721, PMID 3015943, PMID 1721057, PMID 16682971, PMID 16141072